Psychrobacter_sp_A36_bc80_testmultiplegenomes (TheMEMOLab/SalmonMicrobialGenomeAtlas_SMGA): Glycine, serine and threonine metabolism
Organism: an organism or community that the file does not name
24 reactions and 33 genes.
The model file names no subsystems; reactions are grouped by the subsystem or pathway that their identifiers have in BiGG, VMH, KEGG or MetaCyc, so a group may be only a fragment of its pathway.

- ATP + L-Aspartate <=> ADP + 4-Phospho-L-aspartate in the cytosol. ATP L aspartate 4 phosphotransferase (EC 2.7.2.4), encoded by Psychrobacter_sp._A36_bc80__testmultiplegenomes.RAST.CDS.2025.
- H+ + Nicotinamide adenine dinucleotide phosphate - reduced + 4-Phospho-L-aspartate => Phosphate + Nicotinamide adenine dinucleotide phosphate + L-Aspartate 4-semialdehyde in the cytosol. L Aspartate 4 semialdehyde NADP plus oxidoreductase phosphorylating (EC 1.2.1.11), encoded by Psychrobacter_sp._A36_bc80__testmultiplegenomes.RAST.CDS.1936 or Psychrobacter_sp._A36_bc80__testmultiplegenomes.RAST.CDS.1935.
- Nicotinamide adenine dinucleotide + L-Homoserine <=> H+ + Nicotinamide adenine dinucleotide - reduced + L-Aspartate 4-semialdehyde in the cytosol. L Homoserine NAD plus oxidoreductase (EC 1.1.1.3), encoded by Psychrobacter_sp._A36_bc80__testmultiplegenomes.RAST.CDS.200.
- Nicotinamide adenine dinucleotide phosphate + L-Homoserine <=> H+ + Nicotinamide adenine dinucleotide phosphate - reduced + L-Aspartate 4-semialdehyde in the cytosol. L homoserine NADP plus oxidoreductase (EC 1.1.1.3), encoded by Psychrobacter_sp._A36_bc80__testmultiplegenomes.RAST.CDS.200.
- H2O + O-Phospho-L-serine => Phosphate + L-Serine in the cytosol. O phospho L serine phosphohydrolase (EC 3.1.3.3), encoded by Psychrobacter_sp._A36_bc80__testmultiplegenomes.RAST.CDS.1328 or Psychrobacter_sp._A36_bc80__testmultiplegenomes.RAST.CDS.2176.
- L-Serine => Ammonium + Pyruvate in the cytosol. L serine ammonia lyase (EC 4.2.1.13, 4.3.1.17, 4.3.1.19), encoded by (Psychrobacter_sp._A36_bc80__testmultiplegenomes.RAST.CDS.2404 and Psychrobacter_sp._A36_bc80__testmultiplegenomes.RAST.CDS.2404) or (Psychrobacter_sp._A36_bc80__testmultiplegenomes.RAST.CDS.2789 or Psychrobacter_sp._A36_bc80__testmultiplegenomes.RAST.CDS.2788).
- H2O + Glycine + 5,10-Methylenetetrahydrofolate <=> L-Serine + 5,6,7,8-Tetrahydrofolate in the cytosol. 5 10 Methylenetetrahydrofolate glycine hydroxymethyltransferase (EC 2.1.2.1), encoded by Psychrobacter_sp._A36_bc80__testmultiplegenomes.RAST.CDS.140.
- L-Serine + C'-(3-Indolyl)-glycerol 3-phosphate => H2O + L-Tryptophan + Glyceraldehyde 3-phosphate in the cytosol. L serine hydro lyase adding 1 C indol 3 ylglycerol 3 phosphate L tryptophan and glyceraldehyde 3 phosphate forming (EC 4.2.1.20), encoded by Psychrobacter_sp._A36_bc80__testmultiplegenomes.RAST.CDS.3814 and Psychrobacter_sp._A36_bc80__testmultiplegenomes.RAST.CDS.3816.
- 5,6,7,8-Tetrahydrofolate + S Aminomethyldihydrolipoylprotein => Ammonium + 5,10-Methylenetetrahydrofolate + Dihydrolipolprotein in the cytosol. S aminomethyldihydrolipoylprotein 6S tetrahydrofolate aminomethyltransferase ammonia forming (EC 2.1.2.10), encoded by (Psychrobacter_sp._A36_bc80__testmultiplegenomes.RAST.CDS.2127 or Psychrobacter_sp._A36_bc80__testmultiplegenomes.RAST.CDS.2126) and Psychrobacter_sp._A36_bc80__testmultiplegenomes.RAST.CDS.2125.
- Nicotinamide adenine dinucleotide + Dihydrolipolprotein <=> H+ + Nicotinamide adenine dinucleotide - reduced + Lipoylprotein in the cytosol. dihydrolipoylprotein NAD plus oxidoreductase (EC 1.8.1.4), encoded by Psychrobacter_sp._A36_bc80__testmultiplegenomes.RAST.CDS.2080 or Psychrobacter_sp._A36_bc80__testmultiplegenomes.RAST.CDS.2081.
- H+ + Glycine + Lipoylprotein => CO2 + S Aminomethyldihydrolipoylprotein in the cytosol. glycine lipoylprotein oxidoreductase decarboxylating and acceptor aminomethylating (EC 1.4.4.2), encoded by Psychrobacter_sp._A36_bc80__testmultiplegenomes.RAST.CDS.2123.
- H+ + Succinyl-CoA + Glycine => CO2 + 5-Amino-4-oxopentanoate + Coenzyme A in the cytosol. succinyl CoA glycine C succinyltransferase decarboxylating (EC 2.3.1.37), encoded by unknown gene.
- Nicotinamide adenine dinucleotide + glyc_R <=> H+ + Nicotinamide adenine dinucleotide - reduced + Hydroxypyruvate in the cytosol. D Glycerate NAD plus 2 oxidoreductase (EC 1.1.1.26, 1.1.1.29, 1.1.1.81), encoded by Psychrobacter_sp._A36_bc80__testmultiplegenomes.RAST.CDS.1120.
- Nicotinamide adenine dinucleotide phosphate + glyc_R <=> H+ + Nicotinamide adenine dinucleotide phosphate - reduced + Hydroxypyruvate in the cytosol. D Glycerate NADP plus 2 oxidoreductase (EC 1.1.1.79, 1.1.1.81), encoded by Psychrobacter_sp._A36_bc80__testmultiplegenomes.RAST.CDS.1120.
- ATP + glyc_R => H+ + ADP + 3-Phospho-D-glycerate in the cytosol. ATP R glycerate 3 phosphotransferase (EC 2.7.1.31), encoded by Psychrobacter_sp._A36_bc80__testmultiplegenomes.RAST.CDS.3198.
- Nicotinamide adenine dinucleotide + 3-Phospho-D-glycerate <=> H+ + Nicotinamide adenine dinucleotide - reduced + 3-Phosphohydroxypyruvate in the cytosol. 3 Phospho D glycerate NAD plus 2 oxidoreductase (EC 1.1.1.95), encoded by Psychrobacter_sp._A36_bc80__testmultiplegenomes.RAST.CDS.2 or Psychrobacter_sp._A36_bc80__testmultiplegenomes.RAST.CDS.1.
- 2-Oxoglutarate + O-Phospho-L-serine <=> L-Glutamate + 3-Phosphohydroxypyruvate in the cytosol. 3 Phosphoserine 2 oxoglutarate aminotransferase (EC 2.6.1.52), encoded by Psychrobacter_sp._A36_bc80__testmultiplegenomes.RAST.CDS.2739.
- ATP + L-Homoserine => H+ + ADP + O-Phospho-L-homoserine in the cytosol. ATP L homoserine O phosphotransferase (EC 2.7.1.39), encoded by Psychrobacter_sp._A36_bc80__testmultiplegenomes.RAST.CDS.921.
- H2O + O-Phospho-L-homoserine => Phosphate + L-Threonine in the cytosol. O phospho L homoserine phosphate lyase adding waterL threonine forming (EC 4.2.3.1, 4.2.99.2), encoded by Psychrobacter_sp._A36_bc80__testmultiplegenomes.RAST.CDS.710.
- L-Threonine => Ammonium + 2-Oxobutanoate in the cytosol. L threonine ammonia lyase 2 oxobutanoate forming (EC 4.3.1.19), encoded by Psychrobacter_sp._A36_bc80__testmultiplegenomes.RAST.CDS.2789 or Psychrobacter_sp._A36_bc80__testmultiplegenomes.RAST.CDS.2788.
- H2O + O2 + Aminoacetone => Ammonium + Hydrogen peroxide + Methylglyoxal in the cytosol. aminoacetone oxygen oxidoreductasedeaminating (EC 1.4.3.21, 1.4.3.4), encoded by Psychrobacter_sp._A36_bc80__testmultiplegenomes.RAST.CDS.3515.
- Nicotinamide adenine dinucleotide + Choline <=> H+ + Nicotinamide adenine dinucleotide - reduced + Betaine aldehyde in the cytosol. R08557 (EC 1.1.1.1), encoded by Psychrobacter_sp._A36_bc80__testmultiplegenomes.RAST.CDS.1778 or (Psychrobacter_sp._A36_bc80__testmultiplegenomes.RAST.CDS.3380 or Psychrobacter_sp._A36_bc80__testmultiplegenomes.RAST.CDS.1767 or Psychrobacter_sp._A36_bc80__testmultiplegenomes.RAST.CDS.667 or Psychrobacter_sp._A36_bc80__testmultiplegenomes.RAST.CDS.2522 or Psychrobacter_sp._A36_bc80__testmultiplegenomes.RAST.CDS.2730).
- H2O + Nicotinamide adenine dinucleotide + Betaine aldehyde => 2 H+ + Nicotinamide adenine dinucleotide - reduced + Glycine betaine in the cytosol. p cumic alcohol NAD plus oxidoreductase (EC 1.2.1.8), encoded by Psychrobacter_sp._A36_bc80__testmultiplegenomes.RAST.CDS.1777.
- H2O + Nicotinamide adenine dinucleotide phosphate + Betaine aldehyde => 2 H+ + Nicotinamide adenine dinucleotide phosphate - reduced + Glycine betaine in the cytosol. p Cumic alcohol NADP plus oxidoreductase (EC 1.2.1.8), encoded by Psychrobacter_sp._A36_bc80__testmultiplegenomes.RAST.CDS.1777.

Genes: Psychrobacter_sp._A36_bc80__testmultiplegenomes.RAST.CDS.2404, Psychrobacter_sp._A36_bc80__testmultiplegenomes.RAST.CDS.2789, Psychrobacter_sp._A36_bc80__testmultiplegenomes.RAST.CDS.2788, Psychrobacter_sp._A36_bc80__testmultiplegenomes.RAST.CDS.2025, Psychrobacter_sp._A36_bc80__testmultiplegenomes.RAST.CDS.1328, Psychrobacter_sp._A36_bc80__testmultiplegenomes.RAST.CDS.2176, Psychrobacter_sp._A36_bc80__testmultiplegenomes.RAST.CDS.140, Psychrobacter_sp._A36_bc80__testmultiplegenomes.RAST.CDS.1120, Psychrobacter_sp._A36_bc80__testmultiplegenomes.RAST.CDS.710, Psychrobacter_sp._A36_bc80__testmultiplegenomes.RAST.CDS.2, Psychrobacter_sp._A36_bc80__testmultiplegenomes.RAST.CDS.1, Psychrobacter_sp._A36_bc80__testmultiplegenomes.RAST.CDS.3198, Psychrobacter_sp._A36_bc80__testmultiplegenomes.RAST.CDS.921, Psychrobacter_sp._A36_bc80__testmultiplegenomes.RAST.CDS.200, Psychrobacter_sp._A36_bc80__testmultiplegenomes.RAST.CDS.1936, Psychrobacter_sp._A36_bc80__testmultiplegenomes.RAST.CDS.1935, Psychrobacter_sp._A36_bc80__testmultiplegenomes.RAST.CDS.3515, Psychrobacter_sp._A36_bc80__testmultiplegenomes.RAST.CDS.1777, Psychrobacter_sp._A36_bc80__testmultiplegenomes.RAST.CDS.3814, Psychrobacter_sp._A36_bc80__testmultiplegenomes.RAST.CDS.3816, Psychrobacter_sp._A36_bc80__testmultiplegenomes.RAST.CDS.2739, Psychrobacter_sp._A36_bc80__testmultiplegenomes.RAST.CDS.2123, Psychrobacter_sp._A36_bc80__testmultiplegenomes.RAST.CDS.2080, Psychrobacter_sp._A36_bc80__testmultiplegenomes.RAST.CDS.2081, Psychrobacter_sp._A36_bc80__testmultiplegenomes.RAST.CDS.2127, Psychrobacter_sp._A36_bc80__testmultiplegenomes.RAST.CDS.2126, Psychrobacter_sp._A36_bc80__testmultiplegenomes.RAST.CDS.2125, Psychrobacter_sp._A36_bc80__testmultiplegenomes.RAST.CDS.1778, Psychrobacter_sp._A36_bc80__testmultiplegenomes.RAST.CDS.3380, Psychrobacter_sp._A36_bc80__testmultiplegenomes.RAST.CDS.1767, Psychrobacter_sp._A36_bc80__testmultiplegenomes.RAST.CDS.667, Psychrobacter_sp._A36_bc80__testmultiplegenomes.RAST.CDS.2522, Psychrobacter_sp._A36_bc80__testmultiplegenomes.RAST.CDS.2730